# Metabolic pathways - Rhodopseudomonas palustris BisB18 (part 2 of 9)
KEGG pathway rpc01100
Organism: Rhodopseudomonas palustris BisB18 (Prokaryotes > Bacteria > Alphaproteobacteria > Rhodopseudomonas)
Projected from a reference pathway through KEGG orthologs, so not all of it need apply to this organism.

Pentose phosphate pathway (Pentose phosphate cycle) (module M00004, complete in this genome)
Step 1: beta-D-Glucose 6-phosphate <=> D-Glucono-1,5-lactone 6-phosphate. beta-D-Glucose 6-phosphate + NADP+ <=> D-Glucono-1,5-lactone 6-phosphate + NADPH + H+ (R02736, EC 1.1.1.363, 1.1.1.49). Catalysed by glucose-6-phosphate 1-dehydrogenase: RPC_3672. Alternatively: beta-D-Glucose 6-phosphate + NAD+ <=> D-Glucono-1,5-lactone 6-phosphate + NADH + H+ (R10907, EC 1.1.1.363). Catalysed by glucose-6-phosphate 1-dehydrogenase: RPC_3672.
Step 2: D-Glucono-1,5-lactone 6-phosphate <=> 6-Phospho-D-gluconate. D-Glucono-1,5-lactone 6-phosphate + H2O <=> 6-Phospho-D-gluconate (R02035, EC 3.1.1.31). Catalysed by 6-phosphogluconolactonase: RPC_3673.
Step 3: 6-Phospho-D-gluconate <=> D-Ribulose 5-phosphate. 6-Phospho-D-gluconate + NADP+ <=> D-Ribulose 5-phosphate + CO2 + NADPH + H+ (R01528, EC 1.1.1.44). Catalysed by 6-phosphogluconate dehydrogenase: RPC_3671. Alternatively: 6-Phospho-D-gluconate + NAD+ <=> D-Ribulose 5-phosphate + CO2 + NADH + H+ (R10221, EC 1.1.1.343). Catalysed by 6-phosphogluconate dehydrogenase: RPC_3671.
Step 4: D-Ribulose 5-phosphate <=> D-Xylulose 5-phosphate. Reaction R01529 (RPC_1614), as in step 13 of module M00165.
Step 5: From the product of step 3: D-Ribulose 5-phosphate <=> D-Ribose 5-phosphate. Reaction R01056 (RPC_2076), as in step 12 of module M00165.
Step 6: D-Ribose 5-phosphate + D-Xylulose 5-phosphate <=> Sedoheptulose 7-phosphate + D-Glyceraldehyde 3-phosphate. Reaction R01641 (RPC_2897, RPC_3878, RPC_3879, RPC_4766), as in step 11 of module M00165.
Step 7: Sedoheptulose 7-phosphate + D-Glyceraldehyde 3-phosphate <=> D-Erythrose 4-phosphate + D-Fructose 6-phosphate. Reaction R08575 (RPC_3670), as in step 9 of module M00165.
Step 8: D-Erythrose 4-phosphate + D-Xylulose 5-phosphate <=> D-Fructose 6-phosphate + D-Glyceraldehyde 3-phosphate. Reaction R01067 (RPC_2897, RPC_3878, RPC_3879, RPC_4766), as in step 7 of module M00165.
Step 9: D-Fructose 6-phosphate <=> alpha-D-Glucose 6-phosphate. alpha-D-Glucose 6-phosphate <=> D-Fructose 6-phosphate (R13199, EC 5.3.1.9). Catalysed by transaldolase / glucose-6-phosphate isomerase: RPC_3670.
Step 10: alpha-D-Glucose 6-phosphate <=> beta-D-Glucose 6-phosphate (R02739, EC 5.3.1.9). Catalysed by transaldolase / glucose-6-phosphate isomerase: RPC_3670.

Valine/isoleucine biosynthesis, pyruvate => valine / 2-oxobutanoate => isoleucine (module M00019, complete in this genome)
Step 1: Pyruvate <=> (S)-2-Acetolactate. (S)-2-Acetolactate + CO2 <=> 2 Pyruvate (R00226, EC 2.2.1.6). Catalysed by acetolactate synthase I/II/III large subunit: RPC_1693, RPC_2090, RPC_3255, RPC_3491, RPC_4260; acetolactate synthase I/III small subunit: RPC_3253.
Step 2: (S)-2-Acetolactate <=> 3-Hydroxy-3-methyl-2-oxobutanoic acid (R05071, EC 1.1.1.86). Catalysed by ketol-acid reductoisomerase: RPC_3248.
Step 3: 3-Hydroxy-3-methyl-2-oxobutanoic acid => (R)-2,3-Dihydroxy-3-methylbutanoate. (R)-2,3-Dihydroxy-3-methylbutanoate + NADP+ <=> 3-Hydroxy-3-methyl-2-oxobutanoic acid + NADPH + H+ (R04440, EC 1.1.1.86). Catalysed by ketol-acid reductoisomerase: RPC_3248.
* Alternative to steps 2-3: (S)-2-Acetolactate => (R)-2,3-Dihydroxy-3-methylbutanoate. (R)-2,3-Dihydroxy-3-methylbutanoate + NADP+ <=> (S)-2-Acetolactate + NADPH + H+ (R04439, EC 1.1.1.86). Catalysed by ketol-acid reductoisomerase: RPC_3248.
Step 4: (R)-2,3-Dihydroxy-3-methylbutanoate <=> 3-Methyl-2-oxobutanoic acid. (R)-2,3-Dihydroxy-3-methylbutanoate <=> 3-Methyl-2-oxobutanoic acid + H2O (R04441, EC 4.2.1.9). Catalysed by dihydroxy-acid dehydratase: RPC_2494, RPC_4321, RPC_4380.
Step 5: 3-Methyl-2-oxobutanoic acid <=> L-Valine. L-Valine + 2-Oxoglutarate <=> 3-Methyl-2-oxobutanoic acid + L-Glutamate (R01214, EC 2.6.1.42). Catalysed by branched-chain amino acid aminotransferase: RPC_0132, RPC_1388.
Step 6: New starting compound: 2-Oxobutanoate <=> (S)-2-Aceto-2-hydroxybutanoate. Pyruvate + 2-Oxobutanoate <=> (S)-2-Aceto-2-hydroxybutanoate + CO2 (R08648, EC 2.2.1.6). Catalysed by acetolactate synthase I/II/III large subunit: RPC_1693, RPC_2090, RPC_3255, RPC_3491, RPC_4260; acetolactate synthase I/III small subunit: RPC_3253.
Step 7: (S)-2-Aceto-2-hydroxybutanoate <=> (R)-3-Hydroxy-3-methyl-2-oxopentanoate (R05069, EC 1.1.1.86). Catalysed by ketol-acid reductoisomerase: RPC_3248.
Step 8: (R)-3-Hydroxy-3-methyl-2-oxopentanoate => (R)-2,3-Dihydroxy-3-methylpentanoate. (R)-2,3-Dihydroxy-3-methylpentanoate + NADP+ <=> (R)-3-Hydroxy-3-methyl-2-oxopentanoate + NADPH + H+ (R05068, EC 1.1.1.86). Catalysed by ketol-acid reductoisomerase: RPC_3248.
Step 9: (R)-2,3-Dihydroxy-3-methylpentanoate <=> (S)-3-Methyl-2-oxopentanoic acid. (R)-2,3-Dihydroxy-3-methylpentanoate <=> (S)-3-Methyl-2-oxopentanoic acid + H2O (R05070, EC 4.2.1.9). Catalysed by dihydroxy-acid dehydratase: RPC_2494, RPC_4321, RPC_4380.
Step 10: (S)-3-Methyl-2-oxopentanoic acid <=> L-Isoleucine. L-Isoleucine + 2-Oxoglutarate <=> (S)-3-Methyl-2-oxopentanoic acid + L-Glutamate (R02199, EC 2.6.1.42). Catalysed by branched-chain amino acid aminotransferase: RPC_0132, RPC_1388.

De novo purine biosynthesis, PRPP + glutamine => IMP (module M00048, complete in this genome)
Step 1: 5-Phospho-alpha-D-ribose 1-diphosphate + L-Glutamine <=> 5-Phosphoribosylamine. 5-Phosphoribosylamine + Diphosphate + L-Glutamate <=> L-Glutamine + 5-Phospho-alpha-D-ribose 1-diphosphate + H2O (R01072, EC 2.4.2.14). Catalysed by amidophosphoribosyltransferase: RPC_2282.
Step 2: 5-Phosphoribosylamine <=> 5'-Phosphoribosylglycinamide. ATP + 5-Phosphoribosylamine + Glycine <=> ADP + Orthophosphate + 5'-Phosphoribosylglycinamide (R04144, EC 6.3.4.13). Catalysed by phosphoribosylamine---glycine ligase: RPC_4619.
Step 3: 5'-Phosphoribosylglycinamide <=> 5'-Phosphoribosyl-N-formylglycinamide. 10-Formyltetrahydrofolate + 5'-Phosphoribosylglycinamide <=> Tetrahydrofolate + 5'-Phosphoribosyl-N-formylglycinamide (R04325, EC 2.1.2.2). Catalysed by phosphoribosylglycinamide formyltransferase 1: RPC_2325.
Step 4: 5'-Phosphoribosyl-N-formylglycinamide <=> 2-(Formamido)-N1-(5'-phosphoribosyl)acetamidine. ATP + 5'-Phosphoribosyl-N-formylglycinamide + L-Glutamine + H2O <=> ADP + Orthophosphate + 2-(Formamido)-N1-(5'-phosphoribosyl)acetamidine + L-Glutamate (R04463, EC 6.3.5.3). Catalysed by phosphoribosylformylglycinamidine synthase subunit PurS: RPC_1585; phosphoribosylformylglycinamidine synthase subunit PurQ / glutaminase: RPC_1587; phosphoribosylformylglycinamidine synthase subunit PurL: RPC_1591.
Step 5: 2-(Formamido)-N1-(5'-phosphoribosyl)acetamidine <=> Aminoimidazole ribotide. ATP + 2-(Formamido)-N1-(5'-phosphoribosyl)acetamidine <=> ADP + Orthophosphate + Aminoimidazole ribotide (R04208, EC 6.3.3.1). Catalysed by phosphoribosylformylglycinamidine cyclo-ligase: RPC_2326.
Step 6: Aminoimidazole ribotide <=> 5-Carboxyamino-1-(5-phospho-D-ribosyl)imidazole. ATP + Aminoimidazole ribotide + HCO3- <=> ADP + Orthophosphate + 5-Carboxyamino-1-(5-phospho-D-ribosyl)imidazole (R07404, EC 6.3.4.18). Catalysed by 5-(carboxyamino)imidazole ribonucleotide synthase: RPC_3961.
Step 7: 5-Carboxyamino-1-(5-phospho-D-ribosyl)imidazole <=> 1-(5-Phospho-D-ribosyl)-5-amino-4-imidazolecarboxylate (R07405, EC 5.4.99.18). Catalysed by 5-(carboxyamino)imidazole ribonucleotide mutase: RPC_3960.
Step 8: 1-(5-Phospho-D-ribosyl)-5-amino-4-imidazolecarboxylate <=> 1-(5'-Phosphoribosyl)-5-amino-4-(N-succinocarboxamide)-imidazole. ATP + 1-(5-Phospho-D-ribosyl)-5-amino-4-imidazolecarboxylate + L-Aspartate <=> ADP + Orthophosphate + 1-(5'-Phosphoribosyl)-5-amino-4-(N-succinocarboxamide)-imidazole (R04591, EC 6.3.2.6). Catalysed by phosphoribosylaminoimidazole-succinocarboxamide synthase: RPC_0345, RPC_1584.
Step 9: 1-(5'-Phosphoribosyl)-5-amino-4-(N-succinocarboxamide)-imidazole <=> 1-(5'-Phosphoribosyl)-5-amino-4-imidazolecarboxamide. 1-(5'-Phosphoribosyl)-5-amino-4-(N-succinocarboxamide)-imidazole <=> Fumarate + 1-(5'-Phosphoribosyl)-5-amino-4-imidazolecarboxamide (R04559, EC 4.3.2.2). Catalysed by adenylosuccinate lyase: RPC_1610.
Step 10: 1-(5'-Phosphoribosyl)-5-amino-4-imidazolecarboxamide <=> 1-(5'-Phosphoribosyl)-5-formamido-4-imidazolecarboxamide. 10-Formyltetrahydrofolate + 1-(5'-Phosphoribosyl)-5-amino-4-imidazolecarboxamide <=> Tetrahydrofolate + 1-(5'-Phosphoribosyl)-5-formamido-4-imidazolecarboxamide (R04560, EC 2.1.2.3). Catalysed by phosphoribosylaminoimidazolecarboxamide formyltransferase / IMP cyclohydrolase: RPC_0023.
Step 11: 1-(5'-Phosphoribosyl)-5-formamido-4-imidazolecarboxamide <=> IMP. IMP + H2O <=> 1-(5'-Phosphoribosyl)-5-formamido-4-imidazolecarboxamide (R01127, EC 3.5.4.10). Catalysed by phosphoribosylaminoimidazolecarboxamide formyltransferase / IMP cyclohydrolase: RPC_0023.

Histidine biosynthesis, PRPP => histidine (module M00026, complete in this genome)
Step 1: 5-Phospho-alpha-D-ribose 1-diphosphate <=> 1-(5-Phospho-D-ribosyl)-ATP. 1-(5-Phospho-D-ribosyl)-ATP + Diphosphate <=> ATP + 5-Phospho-alpha-D-ribose 1-diphosphate (R01071, EC 2.4.2.17). Catalysed by ATP phosphoribosyltransferase: RPC_4718; ATP phosphoribosyltransferase regulatory subunit: RPC_4717.
Step 2: 1-(5-Phospho-D-ribosyl)-ATP <=> Phosphoribosyl-AMP. 1-(5-Phospho-D-ribosyl)-ATP + H2O <=> Phosphoribosyl-AMP + Diphosphate (R04035, EC 3.6.1.31). Catalysed by phosphoribosyl-ATP pyrophosphohydrolase: RPC_0311, RPC_0716.
Step 3: Phosphoribosyl-AMP <=> 5-(5-Phospho-D-ribosylaminoformimino)-1-(5-phosphoribosyl)-imidazole-4-carboxamide. Phosphoribosyl-AMP + H2O <=> 5-(5-Phospho-D-ribosylaminoformimino)-1-(5-phosphoribosyl)-imidazole-4-carboxamide (R04037, EC 3.5.4.19). Catalysed by phosphoribosyl-AMP cyclohydrolase: RPC_3113.
Step 4: 5-(5-Phospho-D-ribosylaminoformimino)-1-(5-phosphoribosyl)-imidazole-4-carboxamide <=> N-(5'-Phospho-D-1'-ribulosylformimino)-5-amino-1-(5''-phospho-D-ribosyl)-4-imidazolecarboxamide (R04640, EC 5.3.1.16). Catalysed by phosphoribosylformimino-5-aminoimidazole carboxamide ribotide isomerase: RPC_0307.
Step 5: N-(5'-Phospho-D-1'-ribulosylformimino)-5-amino-1-(5''-phospho-D-ribosyl)-4-imidazolecarboxamide <=> D-erythro-1-(Imidazol-4-yl)glycerol 3-phosphate. N-(5'-Phospho-D-1'-ribulosylformimino)-5-amino-1-(5''-phospho-D-ribosyl)-4-imidazolecarboxamide + L-Glutamine <=> D-erythro-1-(Imidazol-4-yl)glycerol 3-phosphate + 1-(5'-Phosphoribosyl)-5-amino-4-imidazolecarboxamide + L-Glutamate (R04558, EC 4.3.2.10). Catalysed by imidazole glycerol-phosphate synthase subunit HisF: RPC_0310; imidazole glycerol-phosphate synthase subunit HisH: RPC_0306.
Step 6: D-erythro-1-(Imidazol-4-yl)glycerol 3-phosphate <=> 3-(Imidazol-4-yl)-2-oxopropyl phosphate. D-erythro-1-(Imidazol-4-yl)glycerol 3-phosphate <=> 3-(Imidazol-4-yl)-2-oxopropyl phosphate + H2O (R03457, EC 4.2.1.19). Catalysed by imidazoleglycerol-phosphate dehydratase: RPC_0304.
Step 7: 3-(Imidazol-4-yl)-2-oxopropyl phosphate <=> L-Histidinol phosphate. L-Histidinol phosphate + 2-Oxoglutarate <=> 3-(Imidazol-4-yl)-2-oxopropyl phosphate + L-Glutamate (R03243, EC 2.6.1.9). Catalysed by histidinol-phosphate aminotransferase: RPC_4283.
Step 8: L-Histidinol phosphate <=> L-Histidinol. L-Histidinol phosphate + H2O <=> L-Histidinol + Orthophosphate (R03013, EC 3.1.3.15). Catalysed by histidinol-phosphatase: RPC_0779.
Step 9: L-Histidinol <=> L-Histidinal. L-Histidinol + NAD+ <=> L-Histidinal + NADH + H+ (R03012, EC 1.1.1.23). Catalysed by histidinol dehydrogenase: RPC_4417.
Step 10: L-Histidinal <=> L-Histidine. L-Histidinal + H2O + NAD+ <=> L-Histidine + NADH + H+ (R01163, EC 1.1.1.23). Catalysed by histidinol dehydrogenase: RPC_4417.

Glycolysis (Embden-Meyerhof pathway), glucose => pyruvate (module M00001, complete in this genome)
Step 1: alpha-D-Glucose <=> alpha-D-Glucose 6-phosphate. ATP + alpha-D-Glucose <=> ADP + alpha-D-Glucose 6-phosphate (R01786, EC 2.7.1.2). Catalysed by glucokinase: RPC_4623.
Step 2: alpha-D-Glucose 6-phosphate <=> D-Fructose 6-phosphate. Reaction R13199 (RPC_3670), as in step 9 of module M00004.
Step 3: D-Fructose 6-phosphate <=> D-Fructose 1,6-bisphosphate. ATP + D-Fructose 6-phosphate <=> ADP + D-Fructose 1,6-bisphosphate (R00756, EC 2.7.1.11). Catalysed by 6-phosphofructokinase 2: RPC_0700.
Step 4: D-Fructose 1,6-bisphosphate <=> Glycerone phosphate + D-Glyceraldehyde 3-phosphate. Reaction R01068 (RPC_4773, RPC_2896), as in step 5 of module M00165.
Step 5: Glycerone phosphate <=> D-Glyceraldehyde 3-phosphate. Reaction R01015 (RPC_2471), as in step 4 of module M00165.
Step 6: D-Glyceraldehyde 3-phosphate <=> 3-Phospho-D-glyceroyl phosphate. Reaction R01061 (RPC_4767), as in step 3 of module M00165.
Step 7: 3-Phospho-D-glyceroyl phosphate <=> 3-Phospho-D-glycerate. Reaction R01512 (RPC_4770), as in step 2 of module M00165.
Step 8: 3-Phospho-D-glycerate <=> 2-Phospho-D-glycerate. 2-Phospho-D-glycerate <=> 3-Phospho-D-glycerate (R01518, EC 5.4.2.11). Catalysed by 2,3-bisphosphoglycerate-dependent phosphoglycerate mutase: RPC_0336.
Step 9: 2-Phospho-D-glycerate <=> Phosphoenolpyruvate. 2-Phospho-D-glycerate <=> Phosphoenolpyruvate + H2O (R00658, EC 4.2.1.11). Catalysed by enolase 1/2/3: RPC_2483.
Step 10: Phosphoenolpyruvate <=> Pyruvate. ATP + Pyruvate <=> ADP + Phosphoenolpyruvate (R00200, EC 2.7.1.40). Catalysed by pyruvate kinase: RPC_2956, RPC_3982.

Lysine biosynthesis, succinyl-DAP pathway, aspartate => lysine (module M00016, complete in this genome)
Step 1: L-Aspartate <=> 4-Phospho-L-aspartate. ATP + L-Aspartate <=> ADP + 4-Phospho-L-aspartate (R00480, EC 2.7.2.4). Catalysed by aspartate kinase: RPC_0514.
Step 2: 4-Phospho-L-aspartate <=> L-Aspartate 4-semialdehyde. L-Aspartate 4-semialdehyde + Orthophosphate + NADP+ <=> 4-Phospho-L-aspartate + NADPH + H+ (R02291, EC 1.2.1.11). Catalysed by aspartate-semialdehyde dehydrogenase: RPC_0237.
Step 3: L-Aspartate 4-semialdehyde <=> (2S,4S)-4-Hydroxy-2,3,4,5-tetrahydrodipicolinate. L-Aspartate 4-semialdehyde + Pyruvate <=> (2S,4S)-4-Hydroxy-2,3,4,5-tetrahydrodipicolinate + H2O (R10147, EC 4.3.3.7). Catalysed by 4-hydroxy-tetrahydrodipicolinate synthase: RPC_1160, RPC_2147, RPC_2629, RPC_3385.
Step 4: (2S,4S)-4-Hydroxy-2,3,4,5-tetrahydrodipicolinate <=> 2,3,4,5-Tetrahydrodipicolinate. 2,3,4,5-Tetrahydrodipicolinate + NAD+ + H2O <=> (2S,4S)-4-Hydroxy-2,3,4,5-tetrahydrodipicolinate + NADH + H+ (R04198, EC 1.17.1.8). Catalysed by 4-hydroxy-tetrahydrodipicolinate reductase: RPC_0335. Alternatively: 2,3,4,5-Tetrahydrodipicolinate + NADP+ + H2O <=> (2S,4S)-4-Hydroxy-2,3,4,5-tetrahydrodipicolinate + NADPH + H+ (R04199, EC 1.17.1.8). Catalysed by 4-hydroxy-tetrahydrodipicolinate reductase: RPC_0335.
Step 5: 2,3,4,5-Tetrahydrodipicolinate <=> N-Succinyl-2-L-amino-6-oxoheptanedioate. Succinyl-CoA + 2,3,4,5-Tetrahydrodipicolinate + H2O <=> CoA + N-Succinyl-2-L-amino-6-oxoheptanedioate (R04365, EC 2.3.1.117). Catalysed by 2,3,4,5-tetrahydropyridine-2,6-dicarboxylate N-succinyltransferase: RPC_0811.
Step 6: N-Succinyl-2-L-amino-6-oxoheptanedioate <=> N-Succinyl-LL-2,6-diaminoheptanedioate. N-Succinyl-LL-2,6-diaminoheptanedioate + 2-Oxoglutarate <=> N-Succinyl-2-L-amino-6-oxoheptanedioate + L-Glutamate (R04475, EC 2.6.1.17). Catalysed by acetylornithine/N-succinyldiaminopimelate aminotransferase: RPC_4916; N-succinyldiaminopimelate aminotransferase: RPC_2104.
Step 7: N-Succinyl-LL-2,6-diaminoheptanedioate <=> LL-2,6-Diaminoheptanedioate. N-Succinyl-LL-2,6-diaminoheptanedioate + H2O <=> Succinate + LL-2,6-Diaminoheptanedioate (R02734, EC 3.5.1.18). Catalysed by succinyl-diaminopimelate desuccinylase: RPC_0809.
Step 8: LL-2,6-Diaminoheptanedioate <=> meso-2,6-Diaminoheptanedioate (R02735, EC 5.1.1.7). Catalysed by diaminopimelate epimerase: RPC_0215.
Step 9: meso-2,6-Diaminoheptanedioate <=> L-Lysine. meso-2,6-Diaminoheptanedioate <=> L-Lysine + CO2 (R00451, EC 4.1.1.20). Catalysed by diaminopimelate decarboxylase: RPC_4873.

Cobalamin biosynthesis, cobyrinate a,c-diamide => cobalamin (module M00122, complete in this genome)
Step 1: Cob(II)yrinate a,c diamide <=> Adenosyl cobyrinate a,c diamide. 2 ATP + 2 Cob(II)yrinate a,c diamide + [Reduced NADPH---hemoprotein reductase] <=> 2 Triphosphate + 2 Adenosyl cobyrinate a,c diamide + [Oxidized NADPH---hemoprotein reductase] (R12184, EC 2.5.1.17). Catalysed by cob(I)alamin adenosyltransferase: RPC_4881; cob(I)alamin adenosyltransferase: RPC_3746.
Step 2: Adenosyl cobyrinate a,c diamide <=> Adenosyl cobyrinate hexaamide. Adenosyl cobyrinate a,c diamide + 4 L-Glutamine + 4 ATP + 4 H2O <=> Adenosyl cobyrinate hexaamide + 4 L-Glutamate + 4 Orthophosphate + 4 ADP (R05225, EC 6.3.5.10). Catalysed by adenosylcobyric acid synthase: RPC_3745, RPC_4257.
Step 3: Adenosyl cobyrinate hexaamide <=> Adenosyl cobinamide. ATP + Adenosyl cobyrinate hexaamide + (R)-1-Aminopropan-2-ol <=> ADP + Orthophosphate + Adenosyl cobinamide (R07302, EC 6.3.1.10). Catalysed by cobalamin biosynthesis protein CobC: RPC_3743; adenosylcobinamide-phosphate synthase: RPC_3744.
Step 4: Adenosyl cobinamide <=> Adenosyl cobinamide phosphate. Adenosyl cobinamide + ATP <=> Adenosyl cobinamide phosphate + ADP (R05221, EC 2.7.1.156). Catalysed by adenosylcobinamide kinase / adenosylcobinamide-phosphate guanylyltransferase: RPC_3747. Alternatively: Adenosyl cobinamide + GTP <=> Adenosyl cobinamide phosphate + GDP (R06558, EC 2.7.1.156). Catalysed by adenosylcobinamide kinase / adenosylcobinamide-phosphate guanylyltransferase: RPC_3747.
* Alternative to steps 3-4: Adenosyl cobyrinate hexaamide <=> Adenosyl cobinamide phosphate. Adenosyl cobyrinate hexaamide + D-1-Aminopropan-2-ol O-phosphate + ATP <=> Adenosyl cobinamide phosphate + ADP + Orthophosphate (R06529, EC 6.3.1.10). Catalysed by cobalamin biosynthesis protein CobC: RPC_3743; adenosylcobinamide-phosphate synthase: RPC_3744.
Step 5: Adenosyl cobinamide phosphate <=> Adenosine-GDP-cobinamide. Adenosyl cobinamide phosphate + GTP <=> Adenosine-GDP-cobinamide + Diphosphate (R05222, EC 2.7.7.62). Catalysed by adenosylcobinamide kinase / adenosylcobinamide-phosphate guanylyltransferase: RPC_3747.
Step 6: New starting compound: Dimethylbenzimidazole <=> N1-(5-Phospho-alpha-D-ribosyl)-5,6-dimethylbenzimidazole. Nicotinate D-ribonucleotide + Dimethylbenzimidazole <=> Nicotinate + N1-(5-Phospho-alpha-D-ribosyl)-5,6-dimethylbenzimidazole + H+ (R04148, EC 2.4.2.21). Catalysed by nicotinate-nucleotide--dimethylbenzimidazole phosphoribosyltransferase: RPC_3748.
Step 7: N1-(5-Phospho-alpha-D-ribosyl)-5,6-dimethylbenzimidazole <=> alpha-Ribazole. N1-(5-Phospho-alpha-D-ribosyl)-5,6-dimethylbenzimidazole + H2O <=> alpha-Ribazole + Orthophosphate (R04594, EC 3.1.3.73). Catalysed by alpha-ribazole phosphatase: RPC_1895, RPC_3479.
Step 8: Adenosine-GDP-cobinamide + alpha-Ribazole <=> Cobamide coenzyme. Cobamide coenzyme + GMP <=> Adenosine-GDP-cobinamide + alpha-Ribazole (R05223, EC 2.7.8.26). Catalysed by adenosylcobinamide-GDP ribazoletransferase: RPC_1894.

Riboflavin biosynthesis, plants and bacteria, GTP => riboflavin/FMN/FAD (module M00125, complete in this genome)
Step 1: GTP <=> 2,5-Diamino-6-(5-phospho-D-ribosylamino)pyrimidin-4(3H)-one. GTP + 4 H2O <=> Formate + 2,5-Diamino-6-(5-phospho-D-ribosylamino)pyrimidin-4(3H)-one + 2 Orthophosphate (R00425, EC 3.5.4.25). Catalysed by 3,4-dihydroxy 2-butanone 4-phosphate synthase / GTP cyclohydrolase II: RPC_4298.
Step 2: 2,5-Diamino-6-(5-phospho-D-ribosylamino)pyrimidin-4(3H)-one <=> 5-Amino-6-(5'-phosphoribosylamino)uracil. 2,5-Diamino-6-(5-phospho-D-ribosylamino)pyrimidin-4(3H)-one + H2O <=> 5-Amino-6-(5'-phosphoribosylamino)uracil + Ammonia (R03459, EC 3.5.4.26). Catalysed by diaminohydroxyphosphoribosylaminopyrimidine deaminase / 5-amino-6-(5-phosphoribosylamino)uracil reductase: RPC_2661.
Step 3: 5-Amino-6-(5'-phosphoribosylamino)uracil <=> 5-Amino-6-(5'-phospho-D-ribitylamino)uracil. 5-Amino-6-(5'-phospho-D-ribitylamino)uracil + NADP+ <=> 5-Amino-6-(5'-phosphoribosylamino)uracil + NADPH + H+ (R03458, EC 1.1.1.193). Catalysed by diaminohydroxyphosphoribosylaminopyrimidine deaminase / 5-amino-6-(5-phosphoribosylamino)uracil reductase: RPC_2661.
Step 4: 5-Amino-6-(5'-phospho-D-ribitylamino)uracil <=> 5-Amino-6-(1-D-ribitylamino)uracil. 5-Amino-6-(5'-phospho-D-ribitylamino)uracil + H2O <=> 5-Amino-6-(1-D-ribitylamino)uracil + Orthophosphate (R07280, EC 3.1.3.104). Catalysed by FMN hydrolase / 5-amino-6-(5-phospho-D-ribitylamino)uracil phosphatase: RPC_0133.
Step 5: New starting compound: D-Ribulose 5-phosphate <=> L-3,4-Dihydroxybutan-2-one 4-phosphate. D-Ribulose 5-phosphate <=> L-3,4-Dihydroxybutan-2-one 4-phosphate + Formate (R07281, EC 4.1.99.12). Catalysed by 3,4-dihydroxy 2-butanone 4-phosphate synthase / GTP cyclohydrolase II: RPC_4298.
Step 6: 5-Amino-6-(1-D-ribitylamino)uracil + L-3,4-Dihydroxybutan-2-one 4-phosphate <=> 6,7-Dimethyl-8-(D-ribityl)lumazine. 5-Amino-6-(1-D-ribitylamino)uracil + L-3,4-Dihydroxybutan-2-one 4-phosphate <=> 6,7-Dimethyl-8-(D-ribityl)lumazine + 2 H2O + Orthophosphate (R04457, EC 2.5.1.78). Catalysed by 6,7-dimethyl-8-ribityllumazine synthase: RPC_1408, RPC_2663.
Step 7: 6,7-Dimethyl-8-(D-ribityl)lumazine <=> Riboflavin. 2 6,7-Dimethyl-8-(D-ribityl)lumazine <=> Riboflavin + 5-Amino-6-(1-D-ribitylamino)uracil (R00066, EC 2.5.1.9). Catalysed by riboflavin synthase: RPC_2662.
Step 8: Riboflavin <=> FMN. ATP + Riboflavin <=> ADP + FMN (R00549, EC 2.7.1.26). Catalysed by riboflavin kinase / FMN adenylyltransferase: RPC_1399.
Step 9: FMN <=> FAD. ATP + FMN <=> Diphosphate + FAD (R00161, EC 2.7.7.2). Catalysed by riboflavin kinase / FMN adenylyltransferase: RPC_1399.

Deoxyribonucleotide biosynthesis, ADP/GDP/CDP/UDP => dATP/dGTP/dCTP/dUTP (module M00053, complete in this genome)
Step 1: ADP <=> dADP. dADP + Thioredoxin disulfide + H2O <=> Thioredoxin + ADP (R02017, EC 1.17.4.1). Catalysed by ribonucleoside-diphosphate reductase alpha chain: RPC_2380, RPC_3519; ribonucleoside-diphosphate reductase beta chain: RPC_3518.
Step 2: dADP <=> dATP. ATP + dADP <=> ADP + dATP (R01137, EC 2.7.4.6). Catalysed by nucleoside-diphosphate kinase: RPC_2318.
Step 3: New starting compound: GDP <=> dGDP. dGDP + Thioredoxin disulfide + H2O <=> GDP + Thioredoxin (R02019, EC 1.17.4.1). Catalysed by ribonucleoside-diphosphate reductase alpha chain: RPC_2380, RPC_3519; ribonucleoside-diphosphate reductase beta chain: RPC_3518.
Step 4: dGDP <=> dGTP. ATP + dGDP <=> ADP + dGTP (R01857, EC 2.7.4.6). Catalysed by nucleoside-diphosphate kinase: RPC_2318.
Step 5: New starting compound: CDP <=> dCDP. dCDP + Thioredoxin disulfide + H2O <=> Thioredoxin + CDP (R02024, EC 1.17.4.1). Catalysed by ribonucleoside-diphosphate reductase alpha chain: RPC_2380, RPC_3519; ribonucleoside-diphosphate reductase beta chain: RPC_3518.
Step 6: dCDP <=> dCTP. ATP + dCDP <=> ADP + dCTP (R02326, EC 2.7.4.6). Catalysed by nucleoside-diphosphate kinase: RPC_2318.
Step 7: New starting compound: UDP <=> dUDP. dUDP + Thioredoxin disulfide + H2O <=> Thioredoxin + UDP (R02018, EC 1.17.4.1). Catalysed by ribonucleoside-diphosphate reductase alpha chain: RPC_2380, RPC_3519; ribonucleoside-diphosphate reductase beta chain: RPC_3518.
Step 8: dUDP <=> dUTP. ATP + dUDP <=> ADP + dUTP (R02331, EC 2.7.4.6). Catalysed by nucleoside-diphosphate kinase: RPC_2318.

PreQ1 biosynthesis, GTP => 7-Aminomethyl-7-deazaguanine (module M00988, complete in this genome)
Step 1: GTP <=> Formamidopyrimidine nucleoside triphosphate. Reaction R00428 (RPC_3114), as in step 1 of module M00126.
Step 2: Formamidopyrimidine nucleoside triphosphate <=> 2,5-Diaminopyrimidine nucleoside triphosphate. Reaction R05046 (RPC_3114), as in step 2 of module M00126.
Step 3: 2,5-Diaminopyrimidine nucleoside triphosphate <=> 2,5-Diamino-6-(5'-triphosphoryl-3',4'-trihydroxy-2'-oxopentyl)-amino-4-oxopyrimidine. Reaction R05048 (RPC_3114), as in step 3 of module M00126.
Step 4: 2,5-Diamino-6-(5'-triphosphoryl-3',4'-trihydroxy-2'-oxopentyl)-amino-4-oxopyrimidine <=> 7,8-Dihydroneopterin 3'-triphosphate. Reaction R04639 (RPC_3114), as in step 4 of module M00126.
Step 5: 7,8-Dihydroneopterin 3'-triphosphate <=> 6-Carboxy-5,6,7,8-tetrahydropterin. 7,8-Dihydroneopterin 3'-triphosphate + H2O <=> 6-Carboxy-5,6,7,8-tetrahydropterin + Acetaldehyde + Triphosphate (R09959, EC 4.1.2.50). Catalysed by 6-pyruvoyltetrahydropterin/6-carboxytetrahydropterin synthase: RPC_3820.
Step 6: 6-Carboxy-5,6,7,8-tetrahydropterin <=> 7-Carboxy-7-carbaguanine. 6-Carboxy-5,6,7,8-tetrahydropterin <=> 7-Carboxy-7-carbaguanine + Ammonia (R10002, EC 4.3.99.3). Catalysed by 7-carboxy-7-deazaguanine synthase: RPC_0922.
Step 7: 7-Carboxy-7-carbaguanine <=> 7-Cyano-7-carbaguanine. 2 ATP + Ammonia + 7-Carboxy-7-carbaguanine <=> 2 AMP + 2 Diphosphate + 7-Cyano-7-carbaguanine (R09978, EC 6.3.4.20). Catalysed by 7-cyano-7-deazaguanine synthase: RPC_2751.
Step 8: 7-Cyano-7-carbaguanine <=> 7-Aminomethyl-7-carbaguanine. 7-Aminomethyl-7-carbaguanine + 2 NADP+ <=> 7-Cyano-7-carbaguanine + 2 NADPH + 2 H+ (R07605, EC 1.7.1.13). Catalysed by 7-cyano-7-deazaguanine reductase: RPC_2482.

Shikimate pathway, phosphoenolpyruvate + erythrose-4P => chorismate (module M00022, complete in this genome)
Step 1: Phosphoenolpyruvate + D-Erythrose 4-phosphate <=> 2-Dehydro-3-deoxy-D-arabino-heptonate 7-phosphate. Phosphoenolpyruvate + D-Erythrose 4-phosphate + H2O <=> 2-Dehydro-3-deoxy-D-arabino-heptonate 7-phosphate + Orthophosphate (R01826, EC 2.5.1.54). Catalysed by 3-deoxy-7-phosphoheptulonate synthase: RPC_2080.
Step 2: 2-Dehydro-3-deoxy-D-arabino-heptonate 7-phosphate <=> 3-Dehydroquinate. 2-Dehydro-3-deoxy-D-arabino-heptonate 7-phosphate <=> 3-Dehydroquinate + Orthophosphate (R03083, EC 4.2.3.4). Catalysed by 3-dehydroquinate synthase: RPC_0533, RPC_4194.
Step 3: 3-Dehydroquinate <=> 3-Dehydroshikimate. 3-Dehydroquinate <=> 3-Dehydroshikimate + H2O (R03084, EC 4.2.1.10). Catalysed by 3-dehydroquinate dehydratase II: RPC_2867.
Step 4: 3-Dehydroshikimate <=> Shikimate. Shikimate + NADP+ <=> 3-Dehydroshikimate + NADPH + H+ (R02413, EC 1.1.1.25). Catalysed by shikimate dehydrogenase: RPC_4117.
Step 5: Shikimate <=> Shikimate 3-phosphate. ATP + Shikimate <=> ADP + Shikimate 3-phosphate (R02412, EC 2.7.1.71). Catalysed by shikimate kinase: RPC_0532.
Step 6: Shikimate 3-phosphate <=> 5-O-(1-Carboxyvinyl)-3-phosphoshikimate. Phosphoenolpyruvate + Shikimate 3-phosphate <=> Orthophosphate + 5-O-(1-Carboxyvinyl)-3-phosphoshikimate (R03460, EC 2.5.1.19). Catalysed by 3-phosphoshikimate 1-carboxyvinyltransferase: RPC_0400.
Step 7: 5-O-(1-Carboxyvinyl)-3-phosphoshikimate <=> Chorismate. 5-O-(1-Carboxyvinyl)-3-phosphoshikimate <=> Chorismate + Orthophosphate (R01714, EC 4.2.3.5). Catalysed by chorismate synthase: RPC_1142.

UDP-MurNAc biosynthesis, Fru-6P => UDP-MurNAc (module M00995, complete in this genome)
Step 1: D-Fructose 6-phosphate <=> D-Glucosamine 6-phosphate. L-Glutamine + D-Fructose 6-phosphate <=> L-Glutamate + D-Glucosamine 6-phosphate (R00768, EC 2.6.1.16). Catalysed by glutamine---fructose-6-phosphate transaminase (isomerizing): RPC_2606.
Step 2: D-Glucosamine 6-phosphate <=> alpha-D-Glucosamine 1-phosphate. alpha-D-Glucosamine 1-phosphate <=> D-Glucosamine 6-phosphate (R02060, EC 5.4.2.10). Catalysed by phosphoglucosamine mutase: RPC_4113.
Step 3: alpha-D-Glucosamine 1-phosphate <=> N-Acetyl-alpha-D-glucosamine 1-phosphate. Acetyl-CoA + alpha-D-Glucosamine 1-phosphate <=> CoA + N-Acetyl-alpha-D-glucosamine 1-phosphate (R05332, EC 2.3.1.157). Catalysed by bifunctional UDP-N-acetylglucosamine pyrophosphorylase / glucosamine-1-phosphate N-acetyltransferase: RPC_2605.
Step 4: N-Acetyl-alpha-D-glucosamine 1-phosphate <=> UDP-N-acetyl-alpha-D-glucosamine. UTP + N-Acetyl-alpha-D-glucosamine 1-phosphate <=> Diphosphate + UDP-N-acetyl-alpha-D-glucosamine (R00416, EC 2.7.7.23). Catalysed by bifunctional UDP-N-acetylglucosamine pyrophosphorylase / glucosamine-1-phosphate N-acetyltransferase: RPC_2605.
Step 5: UDP-N-acetyl-alpha-D-glucosamine <=> UDP-N-acetyl-3-(1-carboxyvinyl)-D-glucosamine. Phosphoenolpyruvate + UDP-N-acetyl-alpha-D-glucosamine <=> UDP-N-acetyl-3-(1-carboxyvinyl)-D-glucosamine + Orthophosphate (R00660, EC 2.5.1.7). Catalysed by UDP-N-acetylglucosamine 1-carboxyvinyltransferase: RPC_4418.
Step 6: UDP-N-acetyl-3-(1-carboxyvinyl)-D-glucosamine <=> UDP-N-acetylmuramate. UDP-N-acetylmuramate + NAD+ <=> UDP-N-acetyl-3-(1-carboxyvinyl)-D-glucosamine + NADH + H+ (R03191, EC 1.3.1.98). Catalysed by UDP-N-acetylmuramate dehydrogenase: RPC_3304. Alternatively: UDP-N-acetylmuramate + NADP+ <=> UDP-N-acetyl-3-(1-carboxyvinyl)-D-glucosamine + NADPH + H+ (R03192, EC 1.3.1.98). Catalysed by UDP-N-acetylmuramate dehydrogenase: RPC_3304.

Methylcitrate cycle (module M00982, complete in this genome)
Step 1: Oxaloacetate + Propanoyl-CoA <=> 2-Methylcitrate. 2-Methylcitrate + CoA <=> Propanoyl-CoA + Oxaloacetate + H2O (R00931, EC 2.3.3.5). Catalysed by 2-methylcitrate synthase: RPC_3511.
Step 2: 2-Methylcitrate <=> 2-Methyl-trans-aconitate. Reaction R11263. No gene is listed for this step.
Step 3: 2-Methyl-trans-aconitate <=> (Z)-But-2-ene-1,2,3-tricarboxylate. Reaction R11264. No gene is listed for this step.
* Alternative to steps 2-3: 2-Methylcitrate <=> (Z)-But-2-ene-1,2,3-tricarboxylate. 2-Methylcitrate <=> (Z)-But-2-ene-1,2,3-tricarboxylate + H2O (R04424, EC 4.2.1.79). Catalysed by 2-methylcitrate dehydratase: RPC_3512.
Step 4: (Z)-But-2-ene-1,2,3-tricarboxylate <=> (2S,3R)-3-Hydroxybutane-1,2,3-tricarboxylate. (2S,3R)-3-Hydroxybutane-1,2,3-tricarboxylate <=> (Z)-But-2-ene-1,2,3-tricarboxylate + H2O (R04425, EC 4.2.1.99). Catalysed by aconitate hydratase A / 2-methylisocitrate dehydratase: RPC_0204.
Step 5: (2S,3R)-3-Hydroxybutane-1,2,3-tricarboxylate <=> Succinate. (2S,3R)-3-Hydroxybutane-1,2,3-tricarboxylate <=> Pyruvate + Succinate (R00409, EC 4.1.3.30). Catalysed by isocitrate/methylisocitrate lyase: RPC_1379; methylisocitrate lyase: RPC_3510.
